DP (cumbof/muODE): L-tyrosine degradation IV (to 4-methylphenol)
Organism: an organism or community that the file does not name
13 reactions and 9 genes.

reaction | equation | compartment | EC | gene rule | PMID
rxn05061_c0: 4-hydroxyphenylacetate carboxy-lyase | H+ + 4-Hydroxyphenylacetate => CO2 + p-Cresol | cytosol | 4.1.1.83 | DS996359_1_159 or DS996359_1_357 or DS996359_1_392 or DS996360_1_115 | -
rxn11208_c0: methionine aminotransferase | L-Tyrosine + 4-methylthio 2-oxobutyrate <=> L-Methionine + p-hydroxyphenylpyruvate | cytosol | 2.6.1.1, 2.6.1.57, 2.6.1.5, 2.6.1.27 | DS996355_1_164 or DS996359_1_67 or DS996360_1_16 or DS996361_1_61 | -
rxn05108_c0: 2-keto-4-methylthiobutyrate transamination | L-Glutamate + 4-methylthio 2-oxobutyrate <=> 2-Oxoglutarate + L-Methionine | cytosol | 2.6.1.1, 2.6.1.57, 2.6.1.27 | DS996355_1_164 or DS996359_1_534 or DS996359_1_67 or DS996360_1_16 or DS996361_1_61 | -
rxn00260_c0: L-Aspartate:2-oxoglutarate aminotransferase | 2-Oxoglutarate + L-Aspartate <=> L-Glutamate + Oxaloacetate | cytosol | 2.6.1.1, 2.6.1.57, 2.6.1.27 | DS996355_1_164 or DS996359_1_534 or DS996359_1_67 or DS996360_1_16 or DS996361_1_61 | -
rxn00483_c0: L-Tryptophan:2-oxoglutarate aminotransferase | 2-Oxoglutarate + L-Tryptophan <=> L-Glutamate + Indolepyruvate | cytosol | 2.6.1.1, 2.6.1.57, 2.6.1.27 | DS996355_1_164 or DS996359_1_534 or DS996359_1_67 or DS996360_1_16 or DS996361_1_61 | -
rxn00493_c0: L-Phenylalanine:2-oxoglutarate aminotransferase | 2-Oxoglutarate + L-Phenylalanine <=> L-Glutamate + Phenylpyruvate | cytosol | 2.6.1.1, 2.6.1.57, 2.6.1.27 | DS996355_1_164 or DS996359_1_534 or DS996359_1_67 or DS996360_1_16 or DS996361_1_61 | -
rxn00527_c0: L-Tyrosine:2-oxoglutarate aminotransferase | 2-Oxoglutarate + L-Tyrosine <=> L-Glutamate + p-hydroxyphenylpyruvate | cytosol | 2.6.1.1, 2.6.1.57, 2.6.1.27 | DS996355_1_164 or DS996359_1_534 or DS996359_1_67 or DS996360_1_16 or DS996361_1_61 | -
rxn00647_c0: L-Cysteine:2-oxoglutarate aminotransferase | 2-Oxoglutarate + L-Cysteine <=> L-Glutamate + Mercaptopyruvate | cytosol | 2.6.1.1, 2.6.1.57, 2.6.1.27 | DS996355_1_164 or DS996359_1_534 or DS996359_1_67 or DS996360_1_16 or DS996361_1_61 | -
rxn01757_c0: L-Cysteate:2-oxoglutarate aminotransferase | 2-Oxoglutarate + L-Cysteate <=> L-Glutamate + 3-Sulfopyruvate | cytosol | 2.6.1.1, 2.6.1.57, 2.6.1.27 | DS996355_1_164 or DS996359_1_534 or DS996359_1_67 or DS996360_1_16 or DS996361_1_61 | -
rxn01906_c0: 3-Sulfino-L-alanine:2-oxoglutarate aminotransferase | 2-Oxoglutarate + 3-Sulfinoalanine <=> L-Glutamate + 3-Sulfinopyruvate | cytosol | 2.6.1.1, 2.6.1.57, 2.6.1.27 | DS996355_1_164 or DS996359_1_534 or DS996359_1_67 or DS996360_1_16 or DS996361_1_61 | -
rxn01947_c0: 5-Hydroxy-L-tryptophan:2-oxoglutarate aminotransferase | 2-Oxoglutarate + 5-Hydroxy-L-tryptophan <=> L-Glutamate + 5-Hydroxyindolepyruvate | cytosol | 2.6.1.1, 2.6.1.57, 2.6.1.27 | DS996355_1_164 or DS996359_1_534 or DS996359_1_67 or DS996360_1_16 or DS996361_1_61 | -
rxn15507_c0: L-erythro-4-Hydroxyglutamate:2-oxoglutarate aminotransferase | 2-Oxoglutarate + (2S,4R)-2-amino-4-hydroxypentanedioate <=> L-Glutamate + (2R)-2-hydroxy-4-oxopentanedioate | cytosol | 2.6.1.1, 2.6.1.57, 2.6.1.27 | DS996355_1_164 or DS996359_1_534 or DS996359_1_67 or DS996360_1_16 or DS996361_1_61 | -
rxn01270_c0: L-arogenate:2-oxoglutarate aminotransferase | Oxaloacetate + Pretyrosine <=> L-Aspartate + Prephenate | cytosol | 2.6.1.1, 2.6.1.57, 2.6.1.27 | DS996355_1_164 or DS996359_1_534 or DS996359_1_67 or DS996360_1_16 or DS996361_1_61 | -